Metabolic pathways - Exiguobacterium aurantiacum (part 2 of 6)
KEGG pathway eaur01100
Organism: Exiguobacterium aurantiacum (Prokaryotes > Bacteria > Bacilli > Exiguobacterium)
Derived from the reference map by orthology, which does not show that the pathway is active here.

[Tryptophan biosynthesis, chorismate => tryptophan (module M00023, complete in this genome)]
(1) Chorismate <=> Anthranilate. Chorismate + Ammonia <=> Anthranilate + Pyruvate + H2O (R00985, EC 4.1.3.27). Catalysed by anthranilate synthase component I: trpE (NMQ00_03785); anthranilate synthase component II: NMQ00_03780. Alternatively: Chorismate + L-Glutamine <=> Anthranilate + Pyruvate + L-Glutamate (R00986, EC 4.1.3.27). Catalysed by anthranilate synthase component I: trpE; anthranilate synthase component II: NMQ00_03780.
(2) Anthranilate <=> N-(5-Phospho-D-ribosyl)anthranilate. N-(5-Phospho-D-ribosyl)anthranilate + Diphosphate <=> Anthranilate + 5-Phospho-alpha-D-ribose 1-diphosphate (R01073, EC 2.4.2.18). Catalysed by anthranilate phosphoribosyltransferase: trpD (NMQ00_01700).
(3) N-(5-Phospho-D-ribosyl)anthranilate <=> 1-(2-Carboxyphenylamino)-1-deoxy-D-ribulose 5-phosphate (R03509, EC 5.3.1.24). Catalysed by phosphoribosylanthranilate isomerase: NMQ00_01710.
(4) 1-(2-Carboxyphenylamino)-1-deoxy-D-ribulose 5-phosphate <=> Indoleglycerol phosphate. 1-(2-Carboxyphenylamino)-1-deoxy-D-ribulose 5-phosphate <=> Indoleglycerol phosphate + CO2 + H2O (R03508, EC 4.1.1.48). Catalysed by indole-3-glycerol phosphate synthase: trpC (NMQ00_01705).
(5) Indoleglycerol phosphate <=> L-Tryptophan. L-Serine + Indoleglycerol phosphate <=> L-Tryptophan + D-Glyceraldehyde 3-phosphate + H2O (R02722, EC 4.2.1.20). Catalysed by tryptophan synthase alpha chain: trpA (NMQ00_01720); tryptophan synthase beta chain: trpB (NMQ00_01715).

[Glyoxylate cycle (module M00012, complete in this genome)]
(1) Acetyl-CoA + Oxaloacetate <=> Citrate. Reaction R00351 (citZ), as in step 1 of module M00009.
(2) Citrate <=> cis-Aconitate. Reaction R01325 (acnA), as in step 2 of module M00009.
(3) cis-Aconitate <=> Isocitrate. Reaction R01900 (acnA), as in step 2 of module M00009.
(4) Isocitrate <=> Glyoxylate. Isocitrate <=> Succinate + Glyoxylate (R00479, EC 4.1.3.1). Catalysed by isocitrate/methylisocitrate lyase: aceA (NMQ00_14930).
(5) Acetyl-CoA + Glyoxylate <=> (S)-Malate. (S)-Malate + CoA <=> Acetyl-CoA + H2O + Glyoxylate (R00472, EC 2.3.3.9). Catalysed by malate synthase: NMQ00_14940.
(6) (S)-Malate <=> Oxaloacetate. Reaction R00342 (mdh), as in step 10 of module M00009.

[Cysteine biosynthesis, methionine => cysteine (module M00609, complete in this genome)]
(1) L-Methionine <=> S-Adenosyl-L-methionine. Reaction R00177 (metK), as in step 1 of module M00034.
(2) S-Adenosyl-L-methionine <=> S-Adenosyl-L-homocysteine (R10404, EC 2.1.1.-). Catalysed by putative AdoMet-dependent methyltransferase: NMQ00_06100.
(3) S-Adenosyl-L-homocysteine <=> S-Ribosyl-L-homocysteine. S-Adenosyl-L-homocysteine + H2O <=> S-Ribosyl-L-homocysteine + Adenine (R00194, EC 3.2.2.9). Catalysed by adenosylhomocysteine nucleosidase: mtnN, NMQ00_15565.
(4) S-Ribosyl-L-homocysteine <=> L-Homocysteine. S-Ribosyl-L-homocysteine <=> (S)-4,5-Dihydroxypentane-2,3-dione + L-Homocysteine (R01291, EC 4.4.1.21). Catalysed by S-ribosylhomocysteine lyase: NMQ00_06105.
(5) L-Homocysteine <=> L-Cystathionine. O-Acetyl-L-serine + L-Homocysteine <=> L-Cystathionine + Acetate (R10305, EC 2.5.1.134). Catalysed by cystathionine beta-synthase (O-acetyl-L-serine): NMQ00_06110.
(6) L-Cystathionine <=> L-Cysteine. L-Cystathionine + H2O <=> L-Cysteine + Ammonia + 2-Oxobutanoate (R01001, EC 4.4.1.1). Catalysed by cystathionine gamma-lyase / homocysteine desulfhydrase: NMQ00_06115.

[Guanine ribonucleotide biosynthesis, IMP => GDP,GTP (module M00050, complete in this genome)]
(1) IMP <=> Xanthosine 5'-phosphate. IMP + NAD+ + H2O <=> Xanthosine 5'-phosphate + NADH + H+ (R01130, EC 1.1.1.205). Catalysed by IMP dehydrogenase: guaB (NMQ00_00055).
(2) Xanthosine 5'-phosphate <=> GMP. ATP + Xanthosine 5'-phosphate + Ammonia <=> AMP + Diphosphate + GMP (R01230, EC 6.3.5.2). Catalysed by GMP synthase (glutamine-hydrolysing): guaA (NMQ00_13250). Alternatively: ATP + Xanthosine 5'-phosphate + L-Glutamine + H2O <=> AMP + Diphosphate + GMP + L-Glutamate (R01231, EC 6.3.5.2). Catalysed by GMP synthase (glutamine-hydrolysing): guaA.
(3) GMP <=> GDP. ATP + GMP <=> ADP + GDP (R00332, EC 2.7.4.8). Catalysed by guanylate kinase: gmk (NMQ00_09755).
(4) GDP <=> GTP. ATP + GDP <=> ADP + GTP (R00330, EC 2.7.4.6). Catalysed by nucleoside-diphosphate kinase: ndk.

[Pyrimidine ribonucleotide biosynthesis, UMP => UDP/UTP,CDP/CTP (module M00052, complete in this genome)]
(1) UMP <=> UDP. ATP + UMP <=> ADP + UDP (R00158, EC 2.7.4.22). Catalysed by uridylate kinase: pyrH (NMQ00_09350).
(2) UDP <=> UTP. ATP + UDP <=> ADP + UTP (R00156, EC 2.7.4.6). Catalysed by nucleoside-diphosphate kinase: ndk.
(3) UTP <=> CTP. ATP + UTP + Ammonia <=> ADP + Orthophosphate + CTP (R00571, EC 6.3.4.2). Catalysed by CTP synthase: NMQ00_02165. Alternatively: ATP + UTP + L-Glutamine + H2O <=> ADP + Orthophosphate + CTP + L-Glutamate (R00573, EC 6.3.4.2). Catalysed by CTP synthase: NMQ00_02165.
(4) CTP <=> CDP. ATP + CDP <=> ADP + CTP (R00570, EC 2.7.4.6). Catalysed by nucleoside-diphosphate kinase: ndk.

[NAD biosynthesis, aspartate => quinolinate => NAD (module M00115, complete in this genome)]
(1) L-Aspartate <=> Iminoaspartate. L-Aspartate + Oxygen <=> Iminoaspartate + Hydrogen peroxide (R00481, EC 1.4.3.16). Catalysed by L-aspartate oxidase: NMQ00_10680.
(2) Iminoaspartate <=> Quinolinate. Quinolinate + 2 H2O + Orthophosphate <=> Iminoaspartate + Glycerone phosphate (R04292, EC 2.5.1.72). Catalysed by quinolinate synthase: nadA (NMQ00_10670).
(3) Quinolinate <=> Nicotinate D-ribonucleotide. Nicotinate D-ribonucleotide + Diphosphate + CO2 <=> Quinolinate + 5-Phospho-alpha-D-ribose 1-diphosphate (R03348, EC 2.4.2.19). Catalysed by nicotinate-nucleotide pyrophosphorylase (carboxylating): nadC (NMQ00_10675).
(4) Nicotinate D-ribonucleotide <=> Deamino-NAD+. ATP + Nicotinate D-ribonucleotide <=> Diphosphate + Deamino-NAD+ (R03005, EC 2.7.7.18). Catalysed by nicotinate-nucleotide adenylyltransferase: NMQ00_11495.
(5) Deamino-NAD+ <=> NAD+. ATP + Deamino-NAD+ + Ammonia <=> AMP + Diphosphate + NAD+ (R00189, EC 6.3.1.5). Catalysed by NAD+ synthase: nadE (NMQ00_10205).

[Pentose phosphate pathway, non-oxidative phase, fructose-6P => ribose-5P (module M00007, complete in this genome)]
(1) D-Fructose 6-phosphate + D-Glyceraldehyde 3-phosphate <=> D-Erythrose 4-phosphate + D-Xylulose 5-phosphate (R01067, EC 2.2.1.1). Catalysed by transketolase: tkt (NMQ00_07160).
(2) D-Erythrose 4-phosphate + D-Fructose 6-phosphate <=> Sedoheptulose 7-phosphate + D-Glyceraldehyde 3-phosphate. Sedoheptulose 7-phosphate + D-Glyceraldehyde 3-phosphate <=> D-Erythrose 4-phosphate + D-Fructose 6-phosphate (R08575, EC 2.2.1.2). Catalysed by transaldolase: fsa (NMQ00_02225).
(3) Sedoheptulose 7-phosphate + D-Glyceraldehyde 3-phosphate <=> D-Ribose 5-phosphate + D-Xylulose 5-phosphate (R01641, EC 2.2.1.1). Catalysed by transketolase: tkt.
(4) D-Xylulose 5-phosphate <=> D-Ribulose 5-phosphate. D-Ribulose 5-phosphate <=> D-Xylulose 5-phosphate (R01529, EC 5.1.3.1). Catalysed by ribulose-phosphate 3-epimerase: rpe (NMQ00_09705).
(5) D-Ribulose 5-phosphate <=> D-Ribose 5-phosphate. D-Ribose 5-phosphate <=> D-Ribulose 5-phosphate (R01056, EC 5.3.1.6). Catalysed by ribose 5-phosphate isomerase B: rpiB (NMQ00_02300).

[Coenzyme A biosynthesis, pantothenate => CoA (module M00120, complete in this genome)]
(1) Pantothenate <=> D-4'-Phosphopantothenate. ATP + Pantothenate <=> ADP + D-4'-Phosphopantothenate (R03018, EC 2.7.1.33). Catalysed by type III pantothenate kinase: NMQ00_00420.
(2) D-4'-Phosphopantothenate <=> (R)-4'-Phosphopantothenoyl-L-cysteine. CTP + D-4'-Phosphopantothenate + L-Cysteine <=> CMP + Diphosphate + (R)-4'-Phosphopantothenoyl-L-cysteine (R04231, EC 6.3.2.5). Catalysed by phosphopantothenoylcysteine decarboxylase / phosphopantothenate---cysteine ligase: coaBC (NMQ00_09745).
(3) (R)-4'-Phosphopantothenoyl-L-cysteine <=> Pantetheine 4'-phosphate. (R)-4'-Phosphopantothenoyl-L-cysteine <=> Pantetheine 4'-phosphate + CO2 (R03269, EC 4.1.1.36). Catalysed by phosphopantothenoylcysteine decarboxylase / phosphopantothenate---cysteine ligase: coaBC.
(4) Pantetheine 4'-phosphate <=> Dephospho-CoA. ATP + Pantetheine 4'-phosphate <=> Diphosphate + Dephospho-CoA (R03035, EC 2.7.7.3). Catalysed by pantetheine-phosphate adenylyltransferase: coaD (NMQ00_09955).
(5) Dephospho-CoA <=> CoA. ATP + Dephospho-CoA <=> ADP + CoA (R00130, EC 2.7.1.24). Catalysed by dephospho-CoA kinase: coaE (NMQ00_05865).

[Molybdenum cofactor biosynthesis, GTP => molybdenum cofactor (module M00880, complete in this genome)]
(1) GTP <=> (8S)-3',8-Cyclo-7,8-dihydroguanosine 5'-triphosphate. GTP + S-Adenosyl-L-methionine + Reduced acceptor <=> (8S)-3',8-Cyclo-7,8-dihydroguanosine 5'-triphosphate + 5'-Deoxyadenosine + L-Methionine + Acceptor (R09394, EC 4.1.99.22). Catalysed by GTP 3',8-cyclase: moaA (NMQ00_14860).
(2) (8S)-3',8-Cyclo-7,8-dihydroguanosine 5'-triphosphate <=> Precursor Z. (8S)-3',8-Cyclo-7,8-dihydroguanosine 5'-triphosphate + H2O <=> Precursor Z + Diphosphate (R11372, EC 4.6.1.17). Catalysed by cyclic pyranopterin monophosphate synthase: moaC (NMQ00_14825).
(3) Precursor Z <=> Molybdopterin. Precursor Z + 2 Thiocarboxy-[sulfur-carrier protein] <=> Molybdopterin + 2 Sulfur-carrier protein (R09395, EC 2.8.1.12). Catalysed by molybdopterin synthase catalytic subunit: NMQ00_14835.
(4) Molybdopterin <=> Adenylated molybdopterin. ATP + Molybdopterin <=> Diphosphate + Adenylated molybdopterin (R09726, EC 2.7.7.75). Catalysed by molybdopterin adenylyltransferase: NMQ00_14855.
(5) Adenylated molybdopterin <=> Molybdoenzyme molybdenum cofactor. Adenylated molybdopterin + Molybdate <=> Molybdoenzyme molybdenum cofactor + AMP + H2O (R09735, EC 2.10.1.1). Catalysed by molybdopterin molybdotransferase: NMQ00_14845.

[Adenine ribonucleotide biosynthesis, IMP => ADP,ATP (module M00049, complete in this genome)]
(1) IMP <=> N6-(1,2-Dicarboxyethyl)-AMP. GTP + IMP + L-Aspartate <=> GDP + Orthophosphate + N6-(1,2-Dicarboxyethyl)-AMP (R01135, EC 6.3.4.4). Catalysed by adenylosuccinate synthase: NMQ00_15690.
(2) N6-(1,2-Dicarboxyethyl)-AMP <=> AMP. N6-(1,2-Dicarboxyethyl)-AMP <=> Fumarate + AMP (R01083, EC 4.3.2.2). Catalysed by adenylosuccinate lyase: purB.
(3) AMP <=> ADP. ATP + AMP <=> 2 ADP (R00127, EC 2.7.4.3). Catalysed by adenylate kinase: NMQ00_00750.
(4) ADP <=> ATP. ATP + NDP <=> ADP + Nucleoside triphosphate (R00331, EC 2.7.4.6). Catalysed by nucleoside-diphosphate kinase: ndk.

[Polyamine biosynthesis, arginine => agmatine => putrescine => spermidine (module M00133, complete in this genome)]
(1) L-Arginine <=> Agmatine. L-Arginine <=> Agmatine + CO2 (R00566, EC 4.1.1.19). Catalysed by arginine decarboxylase: NMQ00_10115.
(2) Agmatine <=> Putrescine. Agmatine + H2O <=> Putrescine + Urea (R01157, EC 3.5.3.11). Catalysed by agmatinase: speB (NMQ00_02060).
(3) New starting compound: S-Adenosyl-L-methionine <=> S-Adenosylmethioninamine. Reaction R00178 (speD), as in step 2 of module M00034.
(4) S-Adenosylmethioninamine + Putrescine <=> Spermidine. Reaction R01920 (speE), as in step 3 of module M00034.

[C1-unit interconversion, prokaryotes (module M00140, complete in this genome)]
(1) Tetrahydrofolate <=> 5,10-Methylenetetrahydrofolate. 5,10-Methylenetetrahydrofolate + Glycine + H2O <=> Tetrahydrofolate + L-Serine (R00945, EC 2.1.2.1). Catalysed by glycine hydroxymethyltransferase: NMQ00_02315.
(2) 5,10-Methylenetetrahydrofolate <=> 5,10-Methenyltetrahydrofolate. 5,10-Methylenetetrahydrofolate + NADP+ <=> 5,10-Methenyltetrahydrofolate + NADPH (R01220, EC 1.5.1.5). Catalysed by methylenetetrahydrofolate dehydrogenase (NADP+) / methenyltetrahydrofolate cyclohydrolase: NMQ00_06560.
(3) 5,10-Methenyltetrahydrofolate <=> 10-Formyltetrahydrofolate. 5,10-Methenyltetrahydrofolate + H2O <=> 10-Formyltetrahydrofolate + H+ (R01655, EC 3.5.4.9). Catalysed by methylenetetrahydrofolate dehydrogenase (NADP+) / methenyltetrahydrofolate cyclohydrolase: NMQ00_06560.
(4) 10-Formyltetrahydrofolate <=> Tetrahydrofolate. Tetrahydrofolate + Formate + ATP <=> ADP + Orthophosphate + 10-Formyltetrahydrofolate (R00943, EC 6.3.4.3). Catalysed by formate--tetrahydrofolate ligase: NMQ00_12645.

[Glycine cleavage system (module M00621, complete in this genome)]
(1) Glycine + Lipoylprotein <=> [Protein]-S8-aminomethyldihydrolipoyllysine + CO2 (R03425, EC 1.4.4.2). Catalysed by glycine cleavage system P protein (glycine dehydrogenase) subunit 1: gcvPA (NMQ00_06495); glycine cleavage system P protein (glycine dehydrogenase) subunit 2: gcvPB (NMQ00_06500).
(2) [Protein]-S8-aminomethyldihydrolipoyllysine + Tetrahydrofolate <=> Dihydrolipoylprotein + 5,10-Methylenetetrahydrofolate + Ammonia (R04125, EC 2.1.2.10). Catalysed by glycine cleavage system T protein (aminomethyltransferase): gcvT (NMQ00_06490).
(3) Dihydrolipoylprotein <=> Lipoylprotein. Dihydrolipoylprotein + NAD+ <=> Lipoylprotein + NADH + H+ (R03815, EC 1.8.1.4). Catalysed by dihydrolipoyl dehydrogenase: lpdA.
(4) From the substrate of step 2: Glycine + Tetrahydrofolate <=> Ammonia + 5,10-Methylenetetrahydrofolate. Glycine + Tetrahydrofolate + NAD+ <=> 5,10-Methylenetetrahydrofolate + Ammonia + CO2 + NADH + H+ (R01221, EC 1.4.1.27). Catalysed by glycine cleavage system P protein (glycine dehydrogenase) subunit 1: gcvPA; glycine cleavage system P protein (glycine dehydrogenase) subunit 2: gcvPB; dihydrolipoyl dehydrogenase: lpdA; glycine cleavage system T protein (aminomethyltransferase): gcvT; glycine cleavage system H protein: gcvH (NMQ00_05100).

[Galactose degradation, Leloir pathway, galactose => alpha-D-glucose-1P (module M00632, complete in this genome)]
(1) D-Galactose <=> alpha-D-Galactose (R10619, EC 5.1.3.3). Catalysed by aldose 1-epimerase: NMQ00_02855, NMQ00_03295.
(2) alpha-D-Galactose <=> alpha-D-Galactose 1-phosphate. ATP + alpha-D-Galactose <=> ADP + alpha-D-Galactose 1-phosphate (R01092, EC 2.7.1.6). Catalysed by galactokinase: NMQ00_03280.
(3) alpha-D-Galactose 1-phosphate + UDP-glucose <=> UDP-alpha-D-galactose + D-Glucose 1-phosphate. UDP-glucose + alpha-D-Galactose 1-phosphate <=> D-Glucose 1-phosphate + UDP-alpha-D-galactose (R00955, EC 2.7.7.12). Catalysed by UDPglucose--hexose-1-phosphate uridylyltransferase: NMQ00_03290.
(4) UDP-alpha-D-galactose <=> UDP-glucose. UDP-glucose <=> UDP-alpha-D-galactose (R00291, EC 5.1.3.2). Catalysed by UDP-glucose 4-epimerase: galE (NMQ00_03130), galE (NMQ00_03285).

[Fatty acid biosynthesis, initiation (module M00082, complete in this genome)]
(1) Acetyl-CoA <=> Malonyl-CoA. ATP + Acetyl-CoA + HCO3- <=> ADP + Orthophosphate + Malonyl-CoA (R00742, EC 6.4.1.2). Catalysed by acetyl-CoA carboxylase, biotin carboxylase subunit: accC (NMQ00_06550); acetyl-CoA carboxylase carboxyl transferase subunit alpha: NMQ00_05810; acetyl-CoA carboxylase carboxyl transferase subunit beta: accD (NMQ00_05805); acetyl-CoA carboxylase biotin carboxyl carrier protein: accB (NMQ00_06545).
(2) Malonyl-CoA <=> Malonyl-[acyl-carrier protein]. Malonyl-CoA + Acyl-carrier protein <=> CoA + Malonyl-[acyl-carrier protein] (R01626, EC 2.3.1.39). Catalysed by [acyl-carrier-protein] S-malonyltransferase: fabD (NMQ00_09650).
(3) From the substrate of step 1: Acetyl-CoA <=> Acetyl-[acyl-carrier protein]. Reaction R01624. No gene is listed for this step.
(4) Acetyl-[acyl-carrier protein] + Malonyl-[acyl-carrier protein] <=> Acetoacetyl-[acp]. Reaction R04355 (fabF), as in step 1 of module M00083.
* Alternative to steps 3-4: Acetyl-CoA + Malonyl-[acyl-carrier protein] <=> Acetoacetyl-[acp]. Acetyl-CoA + Malonyl-[acyl-carrier protein] <=> Acetoacetyl-[acp] + CoA + CO2 (R10707, EC 2.3.1.180). Catalysed by 3-oxoacyl-[acyl-carrier-protein] synthase III: NMQ00_10440.

[Glycogen biosynthesis, glucose-1P => glycogen/starch (module M00854, complete in this genome)]
(1) D-Glucose 1-phosphate <=> UDP-glucose. UTP + D-Glucose 1-phosphate <=> Diphosphate + UDP-glucose (R00289, EC 2.7.7.9). Catalysed by UTP--glucose-1-phosphate uridylyltransferase: galU (NMQ00_03155), galU (NMQ00_04905).
(2) UDP-glucose <=> Amylose. Reaction R00292. No gene is listed for this step.
(3) From the substrate of step 1: D-Glucose 1-phosphate <=> ADP-glucose. ATP + D-Glucose 1-phosphate <=> Diphosphate + ADP-glucose (R00948, EC 2.7.7.27). Catalysed by glucose-1-phosphate adenylyltransferase: glgD (NMQ00_11920), NMQ00_11925.
(4) ADP-glucose <=> Amylose. ADP-glucose + Amylose <=> ADP + Amylose (R02421, EC 2.4.1.21). Catalysed by starch synthase: glgA (NMQ00_11915).
(5) Amylose <=> Starch (R02110, EC 2.4.1.18). Catalysed by 1,4-alpha-glucan branching enzyme: NMQ00_06375.

[UDP-L-FucNAc biosynthesis, UDP-GlcNAc => UDP-L-FucNAc (module M00923, complete in this genome)]
(1) UDP-N-acetyl-alpha-D-glucosamine <=> UDP-2-acetamido-2,6-dideoxy-beta-L-arabino-hexos-4-ulose. UDP-N-acetyl-alpha-D-glucosamine <=> UDP-2-acetamido-2,6-dideoxy-beta-L-arabino-hexos-4-ulose + H2O (R09697, EC 4.2.1.115). Catalysed by UDP-N-acetylglucosamine 4,6-dehydratase: NMQ00_03455.
(2) UDP-2-acetamido-2,6-dideoxy-beta-L-arabino-hexos-4-ulose <=> UDP-2-acetamido-2,6-dideoxy-beta-L-lyxo-4-hexulose (R12553, EC 1.1.1.367). Catalysed by UDP-2-acetamido-2,6-beta-L-arabino-hexul-4-ose reductase: NMQ00_03460.
(3) UDP-2-acetamido-2,6-dideoxy-beta-L-lyxo-4-hexulose <=> UDP-2-acetamido-2,6-dideoxy-beta-L-talose. UDP-2-acetamido-2,6-dideoxy-beta-L-lyxo-4-hexulose + NADPH + H+ <=> UDP-2-acetamido-2,6-dideoxy-beta-L-talose + NADP+ (R12552, EC 1.1.1.367). Catalysed by UDP-2-acetamido-2,6-beta-L-arabino-hexul-4-ose reductase: NMQ00_03460.
(4) UDP-2-acetamido-2,6-dideoxy-beta-L-talose <=> UDP-N-acetyl-beta-L-fucosamine (R10676, EC 5.1.3.28). Catalysed by UDP-N-acetyl-L-fucosamine synthase: wecB (NMQ00_03465).

[Proline metabolism (module M00972, complete in this genome)]
(1) L-Ornithine <=> L-Glutamate 5-semialdehyde. L-Ornithine + 2-Oxoglutarate <=> L-Glutamate 5-semialdehyde + L-Glutamate (R00667, EC 2.6.1.13). Catalysed by ornithine--oxo-acid transaminase: NMQ00_12915.
(2) L-Glutamate 5-semialdehyde <=> (S)-1-Pyrroline-5-carboxylate. L-Glutamate 5-semialdehyde <=> (S)-1-Pyrroline-5-carboxylate + H2O (R03314). Non-enzymatic.
(3) (S)-1-Pyrroline-5-carboxylate <=> L-Proline. L-Proline + NAD+ <=> (S)-1-Pyrroline-5-carboxylate + NADH + H+ (R01248, EC 1.5.1.2). Catalysed by pyrroline-5-carboxylate reductase: NMQ00_12800. Alternatively: L-Proline + NADP+ <=> (S)-1-Pyrroline-5-carboxylate + NADPH + H+ (R01251, EC 1.5.1.2). Catalysed by pyrroline-5-carboxylate reductase: NMQ00_12800.
(4) L-Proline <=> (S)-1-Pyrroline-5-carboxylate. L-Proline + Quinone <=> (S)-1-Pyrroline-5-carboxylate + Hydroquinone (R01253, EC 1.5.5.2). Catalysed by proline dehydrogenase: NMQ00_05055.

[Thiamine salvage pathway, HMP/HET => TMP (module M00899, complete in this genome)]
(1) 5-(2-Hydroxyethyl)-4-methylthiazole <=> 4-Methyl-5-(2-phosphooxyethyl)thiazole. ATP + 5-(2-Hydroxyethyl)-4-methylthiazole <=> ADP + 4-Methyl-5-(2-phosphooxyethyl)thiazole (R04448, EC 2.7.1.50). Catalysed by hydroxyethylthiazole kinase: thiM (NMQ00_01320).
(2) New starting compound: 4-Amino-5-hydroxymethyl-2-methylpyrimidine <=> 4-Amino-2-methyl-5-(phosphooxymethyl)pyrimidine. ATP + 4-Amino-5-hydroxymethyl-2-methylpyrimidine <=> ADP + 4-Amino-2-methyl-5-(phosphooxymethyl)pyrimidine (R03471, EC 2.7.1.49). Catalysed by hydroxymethylpyrimidine/phosphomethylpyrimidine kinase: thiD (NMQ00_01325).
(3) 4-Amino-2-methyl-5-(phosphooxymethyl)pyrimidine <=> 4-Amino-5-hydroxymethyl-2-methylpyrimidine diphosphate. ATP + 4-Amino-2-methyl-5-(phosphooxymethyl)pyrimidine <=> ADP + 4-Amino-5-hydroxymethyl-2-methylpyrimidine diphosphate (R04509, EC 2.7.4.7). Catalysed by hydroxymethylpyrimidine/phosphomethylpyrimidine kinase: thiD.
(4) 4-Amino-5-hydroxymethyl-2-methylpyrimidine diphosphate + 4-Methyl-5-(2-phosphooxyethyl)thiazole <=> Thiamin monophosphate. 4-Amino-5-hydroxymethyl-2-methylpyrimidine diphosphate + 4-Methyl-5-(2-phosphooxyethyl)thiazole <=> Diphosphate + Thiamin monophosphate (R03223, EC 2.5.1.3). Catalysed by thiamine-phosphate pyrophosphorylase: thiE (NMQ00_01330).

[UDP-Glc biosynthesis, Glc => UDP-Glc (module M00549, complete in this genome)]
(1) alpha-D-Glucose <=> alpha-D-Glucose 6-phosphate. ATP + alpha-D-Glucose <=> ADP + alpha-D-Glucose 6-phosphate (R01786, EC 2.7.1.2). Catalysed by glucokinase: NMQ00_06415.
(2) alpha-D-Glucose 6-phosphate <=> D-Glucose 1-phosphate. D-Glucose 1-phosphate <=> alpha-D-Glucose 6-phosphate (R00959, EC 5.4.2.2). Catalysed by phosphoglucomutase: NMQ00_11900.
(3) D-Glucose 1-phosphate <=> UDP-glucose. Reaction R00289 (galU), as in step 1 of module M00854.

[Phosphatidylethanolamine (PE) biosynthesis, PA => PS => PE (module M00093, complete in this genome)]
(1) Phosphatidate <=> CDP-diacylglycerol. CTP + Phosphatidate <=> Diphosphate + CDP-diacylglycerol (R01799, EC 2.7.7.41). Catalysed by phosphatidate cytidylyltransferase: NMQ00_09335.
(2) CDP-diacylglycerol <=> Phosphatidylserine. CDP-diacylglycerol + L-Serine <=> CMP + Phosphatidylserine (R01800, EC 2.7.8.8). Catalysed by CDP-diacylglycerol---serine O-phosphatidyltransferase: pssA (NMQ00_11620).
(3) Phosphatidylserine <=> Phosphatidylethanolamine. Phosphatidylserine <=> Phosphatidylethanolamine + CO2 (R02055, EC 4.1.1.65). Catalysed by phosphatidylserine decarboxylase: NMQ00_11520.

[Arginine biosynthesis, ornithine => arginine (module M00844, complete in this genome)]
(1) Carbamoyl phosphate + L-Ornithine <=> L-Citrulline. Carbamoyl phosphate + L-Ornithine <=> Orthophosphate + L-Citrulline (R01398, EC 2.1.3.3). Catalysed by ornithine carbamoyltransferase: argF (NMQ00_01570), argF (NMQ00_14080).
(2) L-Citrulline + L-Aspartate <=> N-(L-Arginino)succinate. ATP + L-Citrulline + L-Aspartate <=> AMP + Diphosphate + N-(L-Arginino)succinate (R01954, EC 6.3.4.5). Catalysed by argininosuccinate synthase: NMQ00_07340.
(3) N-(L-Arginino)succinate <=> L-Arginine + Fumarate. N-(L-Arginino)succinate <=> Fumarate + L-Arginine (R01086, EC 4.3.2.1). Catalysed by argininosuccinate lyase: argH (NMQ00_07335).

[Lipoic acid biosynthesis, animals and bacteria, octanoyl-ACP => dihydrolipoyl-H => dihydrolipoyl-E2 (module M00883, complete in this genome)]
(1) Octanoyl-[acp] <=> [Glycine cleavage system H]-N6-octanoyl-L-lysine. Octanoyl-[acp] + Glycine cleavage system H <=> [Glycine cleavage system H]-N6-octanoyl-L-lysine + Acyl-carrier protein (R12428, EC 2.3.1.181). Catalysed by lipoyl(octanoyl) transferase: NMQ00_01950.
(2) [Glycine cleavage system H]-N6-octanoyl-L-lysine <=> Dihydrolipoylprotein. [Glycine cleavage system H]-N6-octanoyl-L-lysine + [Fe-S] cluster scaffold protein carrying a [4Fe-4S]2+ cluster + 2 S-Adenosyl-L-methionine + 2 Reduced [2Fe-2S] ferredoxin + 8 H+ <=> Dihydrolipoylprotein + [Fe-S] cluster scaffold protein + 2 Hydrogen sulfide + 4 Fe2+ + 2 L-Methionine + 2 5'-Deoxyadenosine + 2 Oxidized [2Fe-2S] ferredoxin (R12424, EC 2.8.1.8). Catalysed by lipoyl synthase: lipA (NMQ00_01955).
(3) Dihydrolipoylprotein <=> Enzyme N6-(dihydrolipoyl)lysine. Dihydrolipoylprotein + Lipoyl-carrier protein E2 <=> Glycine cleavage system H + Enzyme N6-(dihydrolipoyl)lysine (R12432, EC 2.3.1.204). Catalysed by lipoyl-[GcvH]:protein N-lipoyltransferase: NMQ00_01970.

[Cysteine biosynthesis, serine => cysteine (module M00021, complete in this genome)]
(1) L-Serine <=> O-Acetyl-L-serine. L-Serine + Acetyl-CoA <=> O-Acetyl-L-serine + CoA (R00586, EC 2.3.1.30). Catalysed by serine O-acetyltransferase: cysE (NMQ00_00535).
(2) O-Acetyl-L-serine + Hydrogen sulfide <=> L-Cysteine. O-Acetyl-L-serine + Hydrogen sulfide <=> L-Cysteine + Acetate (R00897, EC 2.5.1.47). Catalysed by cysteine synthase: cysK (NMQ00_00430).

[Phosphate acetyltransferase-acetate kinase pathway, acetyl-CoA => acetate (module M00579, complete in this genome)]
(1) Acetyl-CoA <=> Acetyl phosphate. Acetyl-CoA + Orthophosphate <=> CoA + Acetyl phosphate (R00230, EC 2.3.1.8). Catalysed by phosphate acetyltransferase: pta (NMQ00_01755).
(2) Acetyl phosphate <=> Acetate. ATP + Acetate <=> ADP + Acetyl phosphate (R00315, EC 2.7.2.1). Catalysed by acetate kinase: NMQ00_05740.

[UDP-GlcA/GalA biosynthesis, UDP-Glc => UDP-GlcA => UDP-GalA (module M00999, complete in this genome)]
(1) UDP-glucose <=> UDP-glucuronate. UDP-glucose + H2O + 2 NAD+ <=> UDP-glucuronate + 2 NADH + 2 H+ (R00286, EC 1.1.1.22). Catalysed by UDPglucose 6-dehydrogenase: NMQ00_03200, NMQ00_03510.
(2) UDP-glucuronate <=> UDP-D-galacturonate (R01385, EC 5.1.3.6). Catalysed by UDP-glucuronate 4-epimerase: NMQ00_02085.

[UDP-ManNAcA biosynthesis, UDP-GlcNAc => UDP-ManNAcA (module M01014, complete in this genome)]
(1) UDP-N-acetyl-alpha-D-glucosamine <=> UDP-N-acetyl-D-mannosamine (R00420, EC 5.1.3.14). Catalysed by UDP-N-acetylglucosamine 2-epimerase (non-hydrolysing): wecB (NMQ00_03855).
(2) UDP-N-acetyl-D-mannosamine <=> UDP-N-acetyl-D-mannosaminouronate. UDP-N-acetyl-D-mannosamine + 2 NAD+ + H2O <=> UDP-N-acetyl-D-mannosaminouronate + 2 NADH + 2 H+ (R03317, EC 1.1.1.336). Catalysed by UDP-N-acetyl-D-mannosaminuronic acid dehydrogenase: NMQ00_03840.

[Tetrahydrofolate biosynthesis, GTP => THF (module M00126, partly present)]
(1) GTP <=> Formamidopyrimidine nucleoside triphosphate. Reaction R00428 (folE2), as in step 1 of module M00988.
(2) Formamidopyrimidine nucleoside triphosphate <=> 2,5-Diaminopyrimidine nucleoside triphosphate. Reaction R05046 (folE2), as in step 2 of module M00988.
(3) 2,5-Diaminopyrimidine nucleoside triphosphate <=> 2,5-Diamino-6-(5'-triphosphoryl-3',4'-trihydroxy-2'-oxopentyl)-amino-4-oxopyrimidine. Reaction R05048 (folE2), as in step 3 of module M00988.
(4) 2,5-Diamino-6-(5'-triphosphoryl-3',4'-trihydroxy-2'-oxopentyl)-amino-4-oxopyrimidine <=> 7,8-Dihydroneopterin 3'-triphosphate. Reaction R04639 (folE2), as in step 4 of module M00988.
(5) 7,8-Dihydroneopterin 3'-triphosphate <=> Dihydroneopterin phosphate. Reaction R04638. No gene is listed for this step.
(6) Dihydroneopterin phosphate <=> 7,8-Dihydroneopterin. Reaction R04621. No gene is listed for this step.
(7) 7,8-Dihydroneopterin <=> 6-(Hydroxymethyl)-7,8-dihydropterin. 7,8-Dihydroneopterin <=> Glycolaldehyde + 6-(Hydroxymethyl)-7,8-dihydropterin (R03504, EC 4.1.2.25). Catalysed by 7,8-dihydroneopterin aldolase/epimerase/oxygenase: folB (NMQ00_00455).
(8) 6-(Hydroxymethyl)-7,8-dihydropterin <=> 6-Hydroxymethyl-7,8-dihydropterin diphosphate. ATP + 6-(Hydroxymethyl)-7,8-dihydropterin <=> AMP + 6-Hydroxymethyl-7,8-dihydropterin diphosphate (R03503, EC 2.7.6.3). Catalysed by 2-amino-4-hydroxy-6-hydroxymethyldihydropteridine diphosphokinase: folK (NMQ00_00460).
(9) From the product of step 7: 6-(Hydroxymethyl)-7,8-dihydropterin <=> Dihydropteroate. 6-(Hydroxymethyl)-7,8-dihydropterin + 4-Aminobenzoate <=> Dihydropteroate + H2O (R03066, EC 2.5.1.15). Catalysed by dihydropteroate synthase: folP (NMQ00_00450).
(10) From the product of step 8: 6-Hydroxymethyl-7,8-dihydropterin diphosphate <=> Dihydropteroate. 6-Hydroxymethyl-7,8-dihydropterin diphosphate + 4-Aminobenzoate <=> Diphosphate + Dihydropteroate (R03067, EC 2.5.1.15). Catalysed by dihydropteroate synthase: folP.
(11) Dihydropteroate <=> Dihydrofolate. ATP + Dihydropteroate + L-Glutamate <=> ADP + Orthophosphate + Dihydrofolate (R02237, EC 6.3.2.12, 6.3.2.17). Catalysed by dihydrofolate synthase / folylpolyglutamate synthase: NMQ00_10905.
(12) Dihydrofolate <=> Tetrahydrofolate. Tetrahydrofolate + NAD+ <=> Dihydrofolate + NADH + H+ (R00936, EC 1.5.1.3). Catalysed by dihydrofolate reductase: NMQ00_08545, dfrE (NMQ00_15825). Alternatively: Tetrahydrofolate + NADP+ <=> Dihydrofolate + NADPH + H+ (R00939, EC 1.5.1.3). Catalysed by dihydrofolate reductase: NMQ00_08545, dfrE.

[Glycolysis (Embden-Meyerhof pathway), glucose => pyruvate (module M00001, partly present)]
(1) alpha-D-Glucose <=> alpha-D-Glucose 6-phosphate. Reaction R01786 (NMQ00_06415), as in step 1 of module M00549.
(2) alpha-D-Glucose 6-phosphate <=> D-Fructose 6-phosphate (R13199, EC 5.3.1.9). Catalysed by glucose-6-phosphate isomerase: NMQ00_05445.
(3) D-Fructose 6-phosphate <=> D-Fructose 1,6-bisphosphate. ATP + D-Fructose 6-phosphate <=> ADP + D-Fructose 1,6-bisphosphate (R00756, EC 2.7.1.11). Catalysed by 6-phosphofructokinase 1: pfkA (NMQ00_05815).
(4) D-Fructose 1,6-bisphosphate <=> Glycerone phosphate + D-Glyceraldehyde 3-phosphate. Reaction R01068. No gene is listed for this step.
(5) Glycerone phosphate <=> D-Glyceraldehyde 3-phosphate. Reaction R01015 (tpiA), as in step 1 of module M00002.
(6) D-Glyceraldehyde 3-phosphate <=> 3-Phospho-D-glyceroyl phosphate. Reaction R01061 (gap, NMQ00_05875), as in step 2 of module M00002. Alternatively: Reaction R01063 (NMQ00_05875), as in step 2 of module M00002.
(7) 3-Phospho-D-glyceroyl phosphate <=> 3-Phospho-D-glycerate. Reaction R01512 (NMQ00_04880), as in step 3 of module M00002.
(8) 3-Phospho-D-glycerate <=> 2-Phospho-D-glycerate. Reaction R01518 (NMQ00_08035, NMQ00_15510, gpmI), as in step 4 of module M00002.
(9) 2-Phospho-D-glycerate <=> Phosphoenolpyruvate. Reaction R00658 (eno), as in step 5 of module M00002.
(10) Phosphoenolpyruvate <=> Pyruvate. Reaction R00200 (pyk), as in step 6 of module M00002.

[Heme biosynthesis, plants and bacteria, glutamate => heme (module M00121, partly present)]
(1) L-Glutamate <=> L-Glutamyl-tRNA(Glu). tRNA(Glu) + L-Glutamate + ATP <=> L-Glutamyl-tRNA(Glu) + Diphosphate + AMP (R05578, EC 6.1.1.24). Catalysed by nondiscriminating glutamyl-tRNA synthetase: gltX (NMQ00_00530).
(2) L-Glutamyl-tRNA(Glu) <=> (S)-4-Amino-5-oxopentanoate. Reaction R04109 (hemA), as in step 1 of module M00926.
(3) (S)-4-Amino-5-oxopentanoate <=> 5-Aminolevulinate. Reaction R02272 (hemL, NMQ00_12145), as in step 2 of module M00926.
(4) 5-Aminolevulinate <=> Porphobilinogen. Reaction R00036 (hemB), as in step 3 of module M00926.
(5) Porphobilinogen <=> Hydroxymethylbilane. Reaction R00084 (hemC), as in step 4 of module M00926.
(6) Hydroxymethylbilane <=> Uroporphyrinogen III. Reaction R03165 (NMQ00_10950), as in step 5 of module M00926.
(7) Uroporphyrinogen III <=> Coproporphyrinogen III. Reaction R03197 (hemE), as in step 6 of module M00926.
(8) Coproporphyrinogen III <=> Protoporphyrinogen IX. Reaction R03220 or R06895. No gene is listed for this step.
(9) Protoporphyrinogen IX <=> Protoporphyrin. Protoporphyrinogen IX + 3 Oxygen <=> Protoporphyrin + 3 Hydrogen peroxide (R03222, EC 1.3.3.4). Catalysed by protoporphyrinogen/coproporphyrinogen III oxidase: hemG. Alternatively: Protoporphyrinogen IX + 3 Quinone <=> Protoporphyrin + 3 Hydroquinone (R09489, EC 1.3.5.3). Catalysed by menaquinone-dependent protoporphyrinogen oxidase: NMQ00_14715.
(10) Protoporphyrin <=> Heme. Protoporphyrin + Fe2+ <=> Heme + 2 H+ (R00310, EC 4.98.1.1). Catalysed by protoporphyrin/coproporphyrin ferrochelatase: hemH.

[Histidine biosynthesis, PRPP => histidine (module M00026, partly present)]
(1) 5-Phospho-alpha-D-ribose 1-diphosphate <=> 1-(5-Phospho-D-ribosyl)-ATP. 1-(5-Phospho-D-ribosyl)-ATP + Diphosphate <=> ATP + 5-Phospho-alpha-D-ribose 1-diphosphate (R01071, EC 2.4.2.17). Catalysed by ATP phosphoribosyltransferase: hisG (NMQ00_08800); ATP phosphoribosyltransferase regulatory subunit: NMQ00_08805.
(2) 1-(5-Phospho-D-ribosyl)-ATP <=> Phosphoribosyl-AMP. 1-(5-Phospho-D-ribosyl)-ATP + H2O <=> Phosphoribosyl-AMP + Diphosphate (R04035, EC 3.6.1.31). Catalysed by phosphoribosyl-ATP pyrophosphohydrolase: hisE (NMQ00_08760); phosphoribosyl-AMP cyclohydrolase / phosphoribosyl-ATP pyrophosphohydrolase: hisI (NMQ00_08765).
(3) Phosphoribosyl-AMP <=> 5-(5-Phospho-D-ribosylaminoformimino)-1-(5-phosphoribosyl)-imidazole-4-carboxamide. Phosphoribosyl-AMP + H2O <=> 5-(5-Phospho-D-ribosylaminoformimino)-1-(5-phosphoribosyl)-imidazole-4-carboxamide (R04037, EC 3.5.4.19). Catalysed by phosphoribosyl-AMP cyclohydrolase / phosphoribosyl-ATP pyrophosphohydrolase: hisI.
(4) 5-(5-Phospho-D-ribosylaminoformimino)-1-(5-phosphoribosyl)-imidazole-4-carboxamide <=> N-(5'-Phospho-D-1'-ribulosylformimino)-5-amino-1-(5''-phospho-D-ribosyl)-4-imidazolecarboxamide (R04640, EC 5.3.1.16). Catalysed by phosphoribosylformimino-5-aminoimidazole carboxamide ribotide isomerase: hisA (NMQ00_08775).
(5) N-(5'-Phospho-D-1'-ribulosylformimino)-5-amino-1-(5''-phospho-D-ribosyl)-4-imidazolecarboxamide <=> D-erythro-1-(Imidazol-4-yl)glycerol 3-phosphate. N-(5'-Phospho-D-1'-ribulosylformimino)-5-amino-1-(5''-phospho-D-ribosyl)-4-imidazolecarboxamide + L-Glutamine <=> D-erythro-1-(Imidazol-4-yl)glycerol 3-phosphate + 1-(5'-Phosphoribosyl)-5-amino-4-imidazolecarboxamide + L-Glutamate (R04558, EC 4.3.2.10). Catalysed by imidazole glycerol-phosphate synthase subunit HisF: hisF (NMQ00_08770); imidazole glycerol-phosphate synthase subunit HisH: hisH (NMQ00_08780).
